Ubiquinone and other terpenoid-quinone biosynthesis - Chlamydia trachomatis B/Jali20/OT
KEGG pathway ctj00130
Organism: Chlamydia trachomatis B/Jali20/OT (Prokaryotes > Bacteria > Chlamydiota > Chlamydia)
Derived from the reference map by orthology, which does not show that the pathway is active here.
Class: Metabolism > Metabolism of cofactors and vitamins

Ubiquinone (UQ), also called coenzyme Q, and plastoquinone (PQ) are electron carriers in oxidative phosphorylation and photosynthesis, respectively. The quinoid nucleus of ubiquinone is derived from the shikimate pathway; 4-hydroxybenzoate is directly formed from chorismate in bacteria, while it can be formed from either chorismate or tyrosine in yeast. The following biosynthesis of terpenoid moiety involves reactions of prenylation, decarboxylation, and three hydroxylations alternating with three methylations. The order of these reactions are somewhat different between bacteria and yeast. Phylloquinone (vitamin K1), menaquinone (vitamin K2), and tocopherol (vitamin E) are fat-soluble vitamins. Phylloquinone is a compound present in all photosynthetic plants serving as a cofactor for photosystem I-mediated electron transport. Menaquinone is an obligatory component of the electron-transfer pathway in bacteria.

Reactions
- 4-Hydroxybenzoate + all-trans-Polyprenyl diphosphate => 4-Hydroxy-3-polyprenylbenzoate. all-trans-Polyprenyl diphosphate + 4-Hydroxybenzoate <=> 4-Hydroxy-3-polyprenylbenzoate + Diphosphate (R05000, EC 2.5.1.39). Catalysed by 4-hydroxybenzoate polyprenyltransferase: ubiA (JALI_2131).
- 2-Methoxy-6-all-trans-polyprenyl-1,4-benzoquinol => 5-Methoxy-2-methyl-3-(all-trans-polyprenyl)benzene-1,4-diol. S-Adenosyl-L-methionine + 2-Methoxy-6-all-trans-polyprenyl-1,4-benzoquinol <=> S-Adenosyl-L-homocysteine + 5-Methoxy-2-methyl-3-(all-trans-polyprenyl)benzene-1,4-diol (R09737, EC 2.1.1.201). Catalysed by demethylmenaquinone methyltransferase / 2-methoxy-6-polyprenyl-1,4-benzoquinol methylase: ubiE (JALI_4291).
- Demethylmenaquinol => Menaquinol. Demethylmenaquinol + S-Adenosyl-L-methionine <=> Menaquinol + S-Adenosyl-L-homocysteine (R09736, EC 2.1.1.163). Catalysed by demethylmenaquinone methyltransferase / 2-methoxy-6-polyprenyl-1,4-benzoquinol methylase: ubiE.
- 4-Hydroxy-3-polyprenylbenzoate => 2-Polyprenylphenol. 2-Polyprenylphenol + CO2 <=> 4-Hydroxy-3-polyprenylbenzoate (R04985, EC 4.1.1.98). Catalysed by flavin prenyltransferase: JALI_2141.
- 3-[(1-Carboxyvinyl)oxy]benzoate => 6-Amino-6-deoxyfutalosine. S-Adenosyl-L-methionine + 3-[(1-Carboxyvinyl)oxy]benzoate + H2O <=> 6-Amino-6-deoxyfutalosine + L-Methionine + HCO3- (R10667, EC 2.5.1.120). Catalysed by aminodeoxyfutalosine synthase: JALI_4271.
- Dehypoxanthine futalosine => Cyclic dehypoxanthine futalosine. Dehypoxanthine futalosine + S-Adenosyl-L-methionine <=> Cyclic dehypoxanthine futalosine + 5'-Deoxyadenosine + L-Methionine (R08588, EC 1.21.98.1). Catalysed by cyclic dehypoxanthinyl futalosine synthase: JALI_7721.
- 2-Polyprenyl-6-methoxy-1,4-benzoquinone + S-Adenosyl-L-methionine <=> 2-Polyprenyl-3-methyl-6-methoxy-1,4-benzoquinone + S-Adenosyl-L-homocysteine (R08774). Catalysed by demethylmenaquinone methyltransferase / 2-methoxy-6-polyprenyl-1,4-benzoquinol methylase: ubiE.
